filtered-Reactions.tbl (DriesClose/Validation-PaRMMoSaHN): UDP-N-acetylmuramoyl-pentapeptide biosynthesis I (meso-diaminopimelate containing)
Organism: an organism or community that the file does not name
10 reactions and 9 genes.

- L-Glutamate ⇌ D-Glutamate in the cytosol. glutamate racemase (EC 5.1.1.3), encoded by OCPOBL_22020.
- ATP + D-Glutamate + UDP-N-acetylmuramoyl-L-alanine → H+ + ADP + Phosphate + UDP-N-acetylmuramoyl-L-alanyl-D-glutamate in the cytosol. UDP-N-acetylmuramoyl-L-alanine:D-glutamate ligase(ADP-forming) (EC 6.3.2.9), encoded by OCPOBL_02175.
- ATP + meso-2,6-Diaminopimelate + UDP-N-acetylmuramoyl-L-alanyl-D-glutamate → H+ + ADP + Phosphate + UDP-N-acetylmuramoyl-L-alanyl-D-gamma-glutamyl-meso-2-6-diaminopimelate in the cytosol. UDP-N-acetylmuramoyl-L-alanyl-D-glutamate:(L)-meso-2,6-diaminoheptanedioate gamma-ligase (ADP-forming) (EC 6.3.2.13), encoded by OCPOBL_02075.
- ATP + Ala-Ala + UDP-N-acetylmuramoyl-L-alanyl-D-gamma-glutamyl-meso-2-6-diaminopimelate → H+ + ADP + Phosphate + UDP-N-acetylmuramoyl-L-alanyl-D-glutamyl-6-carboxy-L-lysyl-D-alanyl- D-alanine in the cytosol. UDP-N-acetylmuramoyl-L-alanyl-D-glutamyl-meso-2,6-diaminoheptanedioate:D-alanyl-D-alanine ligase(ADP-forming) (EC 6.3.2.10), encoded by OCPOBL_21800.
- Phosphoenolpyruvate + UDP-N-acetylglucosamine → Phosphate + UDP-N-acetylglucosamine enolpyruvate in the cytosol. Phosphoenolpyruvate:UDP-N-acetyl-D-glucosamine 1-carboxyvinyl-transferase (EC 2.5.1.7), encoded by OCPOBL_02185 or OCPOBL_18440.
- H+ + NADH + UDP-N-acetylglucosamine enolpyruvate → NAD + UDP-MurNAc in the cytosol. UDP-N-acetylmuramate:NADP+ oxidoreductase (EC 1.3.1.98, 1.1.1.158), encoded by OCPOBL_24645.
- ATP + L-Alanine + UDP-MurNAc → H+ + ADP + Phosphate + UDP-N-acetylmuramoyl-L-alanine in the cytosol. UDP-N-acetylmuramate:L-alanine ligase (ADP-forming) (EC 6.3.2.8), encoded by OCPOBL_22150.
- H+ + NADPH + UDP-N-acetylglucosamine enolpyruvate → NADP + UDP-MurNAc in the cytosol. UDP-N-acetylmuramate:NADP+ oxidoreductase (EC 1.3.1.98, 1.1.1.158), encoded by OCPOBL_24645.
- ATP + 2 D-Alanine → H+ + ADP + Phosphate + Ala-Ala in the cytosol. D-AlanineD-Alanine ligase (ADP-forming) (EC 6.3.2.4), encoded by OCPOBL_21795.
- ATP + Ala-Ala + UDP-N-acetylmuramoyl-L-alanyl-D-glutamyl-L-lysine → H+ + ADP + Phosphate + UDP-N-acetylmuramoyl-L-alanyl-D-glutamyl-L-lysyl-D-alanyl-D-alanine in the cytosol. UDP-N-acetylmuramoyl-L-alanyl-D-glutamyl-L-lysine:alanyl-D-alanine ligase (ADP-forming) (EC 6.3.2.10), encoded by OCPOBL_21800.

Genes: OCPOBL_22020, OCPOBL_02185, OCPOBL_18440, OCPOBL_21795, OCPOBL_02175, OCPOBL_02075, OCPOBL_24645, OCPOBL_22150, OCPOBL_21800